A KEGG organism pathway
Organism: Campylobacter jejuni subsp. jejuni 81-176 (Prokaryotes > Bacteria > Campylobacterota > Campylobacter)
The steps and any description are KEGG's general ones. This genome's genes are matched to them by orthology.

Reaction sequence 1:
Step 1: Nitrate => Nitrite. Nitrite + Acceptor + H2O <=> Nitrate + Reduced acceptor (R00798, EC 1.7.99.-). Catalysed by nitrate reductase (cytochrome): napA (CJJ81176_0801); nitrate reductase (cytochrome), electron transfer subunit: napB (CJJ81176_0804). Alternatively: 2 Ferrocytochrome + Nitrate <=> 2 Ferricytochrome + Nitrite + H2O (R03071, EC 1.9.6.1). Catalysed by nitrate reductase (cytochrome): napA.
Step 2: Nitrite => Ammonia. Ammonia + 2 H2O + 6 Ferricytochrome c <=> Nitrite + 6 Ferrocytochrome c + 6 H+ (R05712, EC 1.7.2.2). Catalysed by nitrite reductase (cytochrome c-552): nrfA (CJJ81176_1359); cytochrome c nitrite reductase small subunit: nrfH (CJJ81176_1360).

Further reactions:
Ammonia => L-Glutamine. ATP + L-Glutamate + Ammonia <=> ADP + Orthophosphate + L-Glutamine (R00253, EC 6.3.1.2). Catalysed by glutamine synthetase: glnA (CJJ81176_0722).
L-Glutamate <=> Ammonia. L-Glutamate + NADP+ + H2O <=> 2-Oxoglutarate + Ammonia + NADPH + H+ (R00248, EC 1.4.1.13). Catalysed by glutamate synthase (NADPH) large chain: gltB (CJJ81176_0033); glutamate synthase (NADPH) small chain: gltD (CJJ81176_0035).
L-Glutamine => L-Glutamate. 2 L-Glutamate + NADP+ <=> L-Glutamine + 2-Oxoglutarate + NADPH + H+ (R00114, EC 1.4.1.13). Catalysed by glutamate synthase (NADPH) large chain: gltB; glutamate synthase (NADPH) small chain: gltD.
CO2 => HCO3-. HCO3- + H+ <=> CO2 + H2O (R10092, EC 4.2.1.1). Catalysed by carbonic anhydrase: cynT (CJJ81176_0262).
2-Nitropropane => Nitrite. Ethylnitronate + Oxygen + Reduced FMN <=> Acetaldehyde + Nitrite + FMN + H2O (R00025, EC 1.13.12.16). Catalysed by nitronate monooxygenase: CJJ81176_1286.
Nitrile => Ammonia. Nitrile + 2 H2O <=> Carboxylate + Ammonia (R00540, EC 3.5.5.1). Catalysed by nitrilase: CJJ81176_1076.

The pathway described above: Nitrogen metabolism - Campylobacter jejuni subsp. jejuni 81-176
KEGG pathway cjj00910
Class: Metabolism > Energy metabolism

The biological process of the nitrogen cycle is a complex interplay among different microorganisms catalyzing different reactions, where nitrogen is found in various oxidation states ranging from +5 in nitrate to -3 in ammonia. The core nitrogen cycle involves four reduction pathways and two oxidation pathways. Nitrogen fixation is the process of reducing atmospheric molecular nitrogen to ammonia, a biologically useful reduced form incorporated into amino acids and other vital compounds. The ability of fixing atmospheric nitrogen by the nitrogenase enzyme complex is present in restricted prokaryotes (diazotrophs). The other reduction pathways are assimilatory nitrate reduction and dissimilatory nitrate reduction both for conversion to ammonia, and denitrification. Denitrification is a respiration in which nitrate or nitrite is reduced as a terminal electron acceptor under low oxygen or anoxic conditions, producing gaseous nitrogen compounds (N2, NO and N2O) to the atmosphere. The two oxidation pathways are nitrification and anaerobic ammonium oxidation (anammox). Nitrification is the oxidation of ammonia (NH3) with oxygen into nitrite followed by the oxidation of nitrite into nitrate. The first step is performed by ammonia-oxidizing microorganisms (e.g., Nitrosomonas and Nitrosococcus) and the second step by nitrite-oxidizing microorganisms (e.g., Nitrobacter). Anammox is a biochemical process of oxidizing ammonium (NH4+) into dinitrogen gas (N2) using nitrite as an electron acceptor. It occurs in the anammoxosome, a membrane bound compartment inside the cytoplasm, of anammox bacteria (e.g., Planctomycetes).

Modules complete in this genome:
Dissimilatory nitrate reduction, nitrate => ammonia (M00530)
